Pathway: Fatty acid metabolism - Chitinophaga caeni
KEGG pathway cbae01212
Organism: Chitinophaga caeni (Prokaryotes > Bacteria > Bacteroidota > Chitinophaga)
The steps and any description are KEGG's general ones. This genome's genes are matched to them by orthology.
Class: Pathway map

Fatty acid biosynthesis, elongation (module M00083, complete in this genome)
Step 1: Acetyl-[acyl-carrier protein] + Malonyl-[acyl-carrier protein] => Acetoacetyl-[acp]. Acetyl-[acyl-carrier protein] + Malonyl-[acyl-carrier protein] <=> Acetoacetyl-[acp] + CO2 + Acyl-carrier protein (R04355, EC 2.3.1.179, 2.3.1.41). Catalysed by 3-oxoacyl-[acyl-carrier-protein] synthase I: COR50_10645, COR50_10675, COR50_10700; 3-oxoacyl-[acyl-carrier-protein] synthase II: fabF (COR50_02345), fabF (COR50_07000), COR50_10705, fabF (COR50_16975).
Step 2: Acetoacetyl-[acp] => (3R)-3-Hydroxybutanoyl-[acyl-carrier protein]. (3R)-3-Hydroxybutanoyl-[acyl-carrier protein] + NADP+ <=> Acetoacetyl-[acp] + NADPH + H+ (R04533, EC 1.1.1.100). Catalysed by 3-oxoacyl-[acyl-carrier protein] reductase: COR50_03555, fabG (COR50_05775), COR50_10640.
Step 3: (3R)-3-Hydroxybutanoyl-[acyl-carrier protein] => But-2-enoyl-[acyl-carrier protein]. (3R)-3-Hydroxybutanoyl-[acyl-carrier protein] <=> But-2-enoyl-[acyl-carrier protein] + H2O (R04428, EC 4.2.1.59). Catalysed by 3-hydroxyacyl-[acyl-carrier-protein] dehydratase: COR50_10725; UDP-3-O-[3-hydroxymyristoyl] N-acetylglucosamine deacetylase / 3-hydroxyacyl-[acyl-carrier-protein] dehydratase: COR50_07925.
Step 4: But-2-enoyl-[acyl-carrier protein] => Butyryl-[acp]. Butyryl-[acp] + NAD+ <=> But-2-enoyl-[acyl-carrier protein] + NADH + H+ (R04429, EC 1.3.1.9). Catalysed by enoyl-[acyl-carrier protein] reductase I: COR50_09345; enoyl-[acyl-carrier protein] reductase II: COR50_01760. Alternatively: Butyryl-[acp] + NADP+ <=> But-2-enoyl-[acyl-carrier protein] + NADPH + H+ (R04430, EC 1.3.1.10). Catalysed by enoyl-[acyl-carrier protein] reductase I: COR50_09345.
Step 5: Butyryl-[acp] + Malonyl-[acyl-carrier protein] => 3-Oxohexanoyl-[acp]. Butyryl-[acp] + Malonyl-[acyl-carrier protein] <=> 3-Oxohexanoyl-[acp] + CO2 + Acyl-carrier protein (R04952, EC 2.3.1.179, 2.3.1.41). Catalysed by 3-oxoacyl-[acyl-carrier-protein] synthase I: COR50_10645, COR50_10675, COR50_10700; 3-oxoacyl-[acyl-carrier-protein] synthase II: fabF, COR50_10705.
Step 6: 3-Oxohexanoyl-[acp] => (3R)-3-Hydroxyhexanoyl-[acyl-carrier protein]. (3R)-3-Hydroxyhexanoyl-[acyl-carrier protein] + NADP+ <=> 3-Oxohexanoyl-[acp] + NADPH + H+ (R04953, EC 1.1.1.100). Catalysed by 3-oxoacyl-[acyl-carrier protein] reductase: COR50_03555, fabG, COR50_10640.
Step 7: (3R)-3-Hydroxyhexanoyl-[acyl-carrier protein] => trans-Hex-2-enoyl-[acp]. (3R)-3-Hydroxyhexanoyl-[acyl-carrier protein] <=> trans-Hex-2-enoyl-[acp] + H2O (R04954, EC 4.2.1.59). Catalysed by 3-hydroxyacyl-[acyl-carrier-protein] dehydratase: COR50_10725; UDP-3-O-[3-hydroxymyristoyl] N-acetylglucosamine deacetylase / 3-hydroxyacyl-[acyl-carrier-protein] dehydratase: COR50_07925.
Step 8: trans-Hex-2-enoyl-[acp] => Hexanoyl-[acp]. Hexanoyl-[acp] + NAD+ <=> trans-Hex-2-enoyl-[acp] + NADH + H+ (R04955, EC 1.3.1.9). Catalysed by enoyl-[acyl-carrier protein] reductase I: COR50_09345; enoyl-[acyl-carrier protein] reductase II: COR50_01760. Alternatively: Hexanoyl-[acp] + NADP+ <=> trans-Hex-2-enoyl-[acp] + NADPH + H+ (R04956, EC 1.3.1.10). Catalysed by enoyl-[acyl-carrier protein] reductase I: COR50_09345.
Step 9: Hexanoyl-[acp] + Malonyl-[acyl-carrier protein] => 3-Oxooctanoyl-[acp]. Hexanoyl-[acp] + Malonyl-[acyl-carrier protein] <=> 3-Oxooctanoyl-[acp] + CO2 + Acyl-carrier protein (R04957, EC 2.3.1.179, 2.3.1.41). Catalysed by 3-oxoacyl-[acyl-carrier-protein] synthase I: COR50_10645, COR50_10675, COR50_10700; 3-oxoacyl-[acyl-carrier-protein] synthase II: fabF, COR50_10705.
Step 10: 3-Oxooctanoyl-[acp] => (3R)-3-Hydroxyoctanoyl-[acyl-carrier protein]. (3R)-3-Hydroxyoctanoyl-[acyl-carrier protein] + NADP+ <=> 3-Oxooctanoyl-[acp] + NADPH + H+ (R04536, EC 1.1.1.100). Catalysed by 3-oxoacyl-[acyl-carrier protein] reductase: COR50_03555, fabG, COR50_10640.
Step 11: (3R)-3-Hydroxyoctanoyl-[acyl-carrier protein] => trans-Oct-2-enoyl-[acp]. (3R)-3-Hydroxyoctanoyl-[acyl-carrier protein] <=> trans-Oct-2-enoyl-[acp] + H2O (R04537, EC 4.2.1.59). Catalysed by 3-hydroxyacyl-[acyl-carrier-protein] dehydratase: COR50_10725; UDP-3-O-[3-hydroxymyristoyl] N-acetylglucosamine deacetylase / 3-hydroxyacyl-[acyl-carrier-protein] dehydratase: COR50_07925.
Step 12: trans-Oct-2-enoyl-[acp] => Octanoyl-[acp]. Octanoyl-[acp] + NAD+ <=> trans-Oct-2-enoyl-[acp] + NADH + H+ (R04958, EC 1.3.1.9). Catalysed by enoyl-[acyl-carrier protein] reductase I: COR50_09345; enoyl-[acyl-carrier protein] reductase II: COR50_01760. Alternatively: Octanoyl-[acp] + NADP+ <=> trans-Oct-2-enoyl-[acp] + NADPH + H+ (R04959, EC 1.3.1.10). Catalysed by enoyl-[acyl-carrier protein] reductase I: COR50_09345.
Step 13: Octanoyl-[acp] + Malonyl-[acyl-carrier protein] => 3-Oxodecanoyl-[acp]. Octanoyl-[acp] + Malonyl-[acyl-carrier protein] <=> 3-Oxodecanoyl-[acp] + CO2 + Acyl-carrier protein (R04960, EC 2.3.1.179, 2.3.1.41). Catalysed by 3-oxoacyl-[acyl-carrier-protein] synthase I: COR50_10645, COR50_10675, COR50_10700; 3-oxoacyl-[acyl-carrier-protein] synthase II: fabF, COR50_10705.
Step 14: 3-Oxodecanoyl-[acp] => (3R)-3-Hydroxydecanoyl-[acyl-carrier protein]. (3R)-3-Hydroxydecanoyl-[acyl-carrier protein] + NADP+ <=> 3-Oxodecanoyl-[acp] + NADPH (R04534, EC 1.1.1.100). Catalysed by 3-oxoacyl-[acyl-carrier protein] reductase: COR50_03555, fabG, COR50_10640.
Step 15: (3R)-3-Hydroxydecanoyl-[acyl-carrier protein] => trans-Dec-2-enoyl-[acp]. (3R)-3-Hydroxydecanoyl-[acyl-carrier protein] <=> trans-Dec-2-enoyl-[acp] + H2O (R04535, EC 4.2.1.59). Catalysed by 3-hydroxyacyl-[acyl-carrier-protein] dehydratase: COR50_10725; UDP-3-O-[3-hydroxymyristoyl] N-acetylglucosamine deacetylase / 3-hydroxyacyl-[acyl-carrier-protein] dehydratase: COR50_07925.
Step 16: trans-Dec-2-enoyl-[acp] => Decanoyl-[acp]. Decanoyl-[acp] + NAD+ <=> trans-Dec-2-enoyl-[acp] + NADH + H+ (R04961, EC 1.3.1.9). Catalysed by enoyl-[acyl-carrier protein] reductase I: COR50_09345; enoyl-[acyl-carrier protein] reductase II: COR50_01760. Alternatively: Decanoyl-[acp] + NADP+ <=> trans-Dec-2-enoyl-[acp] + NADPH + H+ (R04962, EC 1.3.1.10). Catalysed by enoyl-[acyl-carrier protein] reductase I: COR50_09345.
Step 17: Decanoyl-[acp] + Malonyl-[acyl-carrier protein] => 3-Oxododecanoyl-[acp]. Decanoyl-[acp] + Malonyl-[acyl-carrier protein] <=> 3-Oxododecanoyl-[acp] + CO2 + Acyl-carrier protein (R04963, EC 2.3.1.179, 2.3.1.41). Catalysed by 3-oxoacyl-[acyl-carrier-protein] synthase I: COR50_10645, COR50_10675, COR50_10700; 3-oxoacyl-[acyl-carrier-protein] synthase II: fabF, COR50_10705.
Step 18: 3-Oxododecanoyl-[acp] => (3R)-3-Hydroxydodecanoyl-[acyl-carrier protein]. (3R)-3-Hydroxydodecanoyl-[acyl-carrier protein] + NADP+ <=> 3-Oxododecanoyl-[acp] + NADPH + H+ (R04964, EC 1.1.1.100). Catalysed by 3-oxoacyl-[acyl-carrier protein] reductase: COR50_03555, fabG, COR50_10640.
Step 19: (3R)-3-Hydroxydodecanoyl-[acyl-carrier protein] => trans-Dodec-2-enoyl-[acp]. (3R)-3-Hydroxydodecanoyl-[acyl-carrier protein] <=> trans-Dodec-2-enoyl-[acp] + H2O (R04965, EC 4.2.1.59). Catalysed by 3-hydroxyacyl-[acyl-carrier-protein] dehydratase: COR50_10725; UDP-3-O-[3-hydroxymyristoyl] N-acetylglucosamine deacetylase / 3-hydroxyacyl-[acyl-carrier-protein] dehydratase: COR50_07925.
Step 20: trans-Dodec-2-enoyl-[acp] => Dodecanoyl-[acyl-carrier protein]. Dodecanoyl-[acyl-carrier protein] + NAD+ <=> trans-Dodec-2-enoyl-[acp] + NADH + H+ (R04724, EC 1.3.1.9). Catalysed by enoyl-[acyl-carrier protein] reductase I: COR50_09345; enoyl-[acyl-carrier protein] reductase II: COR50_01760. Alternatively: Dodecanoyl-[acyl-carrier protein] + NADP+ <=> trans-Dodec-2-enoyl-[acp] + NADPH + H+ (R04725, EC 1.3.1.10). Catalysed by enoyl-[acyl-carrier protein] reductase I: COR50_09345.
Step 21: Dodecanoyl-[acyl-carrier protein] + Malonyl-[acyl-carrier protein] => 3-Oxotetradecanoyl-[acp]. Dodecanoyl-[acyl-carrier protein] + Malonyl-[acyl-carrier protein] <=> 3-Oxotetradecanoyl-[acp] + CO2 + Acyl-carrier protein (R04726, EC 2.3.1.179, 2.3.1.41). Catalysed by 3-oxoacyl-[acyl-carrier-protein] synthase I: COR50_10645, COR50_10675, COR50_10700; 3-oxoacyl-[acyl-carrier-protein] synthase II: fabF, COR50_10705.
Step 22: 3-Oxotetradecanoyl-[acp] => (3R)-3-Hydroxytetradecanoyl-[acyl-carrier protein]. (3R)-3-Hydroxytetradecanoyl-[acyl-carrier protein] + NADP+ <=> 3-Oxotetradecanoyl-[acp] + NADPH + H+ (R04566, EC 1.1.1.100). Catalysed by 3-oxoacyl-[acyl-carrier protein] reductase: COR50_03555, fabG, COR50_10640.
Step 23: (3R)-3-Hydroxytetradecanoyl-[acyl-carrier protein] => trans-Tetradec-2-enoyl-[acp]. (3R)-3-Hydroxytetradecanoyl-[acyl-carrier protein] <=> trans-Tetradec-2-enoyl-[acp] + H2O (R04568, EC 4.2.1.59). Catalysed by 3-hydroxyacyl-[acyl-carrier-protein] dehydratase: COR50_10725; UDP-3-O-[3-hydroxymyristoyl] N-acetylglucosamine deacetylase / 3-hydroxyacyl-[acyl-carrier-protein] dehydratase: COR50_07925.
Step 24: trans-Tetradec-2-enoyl-[acp] => Tetradecanoyl-[acp]. Tetradecanoyl-[acp] + NAD+ <=> trans-Tetradec-2-enoyl-[acp] + NADH + H+ (R04966, EC 1.3.1.9). Catalysed by enoyl-[acyl-carrier protein] reductase I: COR50_09345; enoyl-[acyl-carrier protein] reductase II: COR50_01760. Alternatively: Tetradecanoyl-[acp] + NADP+ <=> trans-Tetradec-2-enoyl-[acp] + NADPH + H+ (R04967, EC 1.3.1.10). Catalysed by enoyl-[acyl-carrier protein] reductase I: COR50_09345.
Step 25: Tetradecanoyl-[acp] + Malonyl-[acyl-carrier protein] => 3-Oxohexadecanoyl-[acp]. Tetradecanoyl-[acp] + Malonyl-[acyl-carrier protein] <=> 3-Oxohexadecanoyl-[acp] + CO2 + Acyl-carrier protein (R04968, EC 2.3.1.179, 2.3.1.41). Catalysed by 3-oxoacyl-[acyl-carrier-protein] synthase I: COR50_10645, COR50_10675, COR50_10700; 3-oxoacyl-[acyl-carrier-protein] synthase II: fabF, COR50_10705.
Step 26: 3-Oxohexadecanoyl-[acp] => (3R)-3-Hydroxypalmitoyl-[acyl-carrier protein]. (3R)-3-Hydroxypalmitoyl-[acyl-carrier protein] + NADP+ <=> 3-Oxohexadecanoyl-[acp] + NADPH + H+ (R04543, EC 1.1.1.100). Catalysed by 3-oxoacyl-[acyl-carrier protein] reductase: COR50_03555, fabG, COR50_10640.
Step 27: (3R)-3-Hydroxypalmitoyl-[acyl-carrier protein] => trans-Hexadec-2-enoyl-[acp]. (3R)-3-Hydroxypalmitoyl-[acyl-carrier protein] <=> trans-Hexadec-2-enoyl-[acp] + H2O (R04544, EC 4.2.1.59). Catalysed by 3-hydroxyacyl-[acyl-carrier-protein] dehydratase: COR50_10725; UDP-3-O-[3-hydroxymyristoyl] N-acetylglucosamine deacetylase / 3-hydroxyacyl-[acyl-carrier-protein] dehydratase: COR50_07925.
Step 28: trans-Hexadec-2-enoyl-[acp] => Hexadecanoyl-[acp]. Hexadecanoyl-[acp] + NAD+ <=> trans-Hexadec-2-enoyl-[acp] + NADH + H+ (R04969, EC 1.3.1.9). Catalysed by enoyl-[acyl-carrier protein] reductase I: COR50_09345; enoyl-[acyl-carrier protein] reductase II: COR50_01760. Alternatively: Hexadecanoyl-[acp] + NADP+ <=> trans-Hexadec-2-enoyl-[acp] + NADPH + H+ (R04970, EC 1.3.1.10). Catalysed by enoyl-[acyl-carrier protein] reductase I: COR50_09345.

Fatty acid biosynthesis, initiation (module M00082, complete in this genome)
Step 1: Acetyl-CoA => Malonyl-CoA. ATP + Acetyl-CoA + HCO3- <=> ADP + Orthophosphate + Malonyl-CoA (R00742, EC 6.4.1.2). Catalysed by acetyl-CoA carboxylase, biotin carboxylase subunit: accC (COR50_09410), accC (COR50_09965); acetyl-CoA carboxylase carboxyl transferase subunit alpha: COR50_00390; acetyl-CoA carboxylase carboxyl transferase subunit beta: COR50_15970; acetyl-CoA carboxylase biotin carboxyl carrier protein: accB (COR50_09960).
Step 2: Malonyl-CoA => Malonyl-[acyl-carrier protein]. Malonyl-CoA + Acyl-carrier protein <=> CoA + Malonyl-[acyl-carrier protein] (R01626, EC 2.3.1.39). Catalysed by [acyl-carrier-protein] S-malonyltransferase: fabD (COR50_08985).
Step 3: From the substrate of step 1: Acetyl-CoA => Acetyl-[acyl-carrier protein]. Reaction R01624. No gene is listed for this step.
Step 4: Acetyl-[acyl-carrier protein] + Malonyl-[acyl-carrier protein] => Acetoacetyl-[acp]. Reaction R04355 (COR50_10645, COR50_10675, COR50_10700, fabF, COR50_10705), as in step 1 of module M00083.
  Alternative to steps 3-4: Acetyl-CoA + Malonyl-[acyl-carrier protein] => Acetoacetyl-[acp]. Acetyl-CoA + Malonyl-[acyl-carrier protein] <=> Acetoacetyl-[acp] + CoA + CO2 (R10707, EC 2.3.1.180). Catalysed by 3-oxoacyl-[acyl-carrier-protein] synthase III: COR50_00620, COR50_09040.

beta-Oxidation (module M00087, partly present)
Step 1: Palmitoyl-CoA => trans-Hexadec-2-enoyl-CoA. Reaction R01279. No gene is listed for this step.
Step 2: trans-Hexadec-2-enoyl-CoA <=> (S)-3-Hydroxyhexadecanoyl-CoA. (S)-3-Hydroxyhexadecanoyl-CoA <=> trans-Hexadec-2-enoyl-CoA + H2O (R04738, EC 4.2.1.17). Catalysed by enoyl-CoA hydratase: COR50_11920.
Step 3: (S)-3-Hydroxyhexadecanoyl-CoA <=> 3-Oxopalmitoyl-CoA. (S)-3-Hydroxyhexadecanoyl-CoA + NAD+ <=> 3-Oxopalmitoyl-CoA + NADH + H+ (R04737, EC 1.1.1.35). Catalysed by 3-hydroxyacyl-CoA dehydrogenase: COR50_01450.
Step 4: 3-Oxopalmitoyl-CoA <=> Tetradecanoyl-CoA + Acetyl-CoA. Tetradecanoyl-CoA + Acetyl-CoA <=> CoA + 3-Oxopalmitoyl-CoA (R03991, EC 2.3.1.16). Catalysed by acetyl-CoA acyltransferase: COR50_01650.
Step 5: Tetradecanoyl-CoA => trans-Tetradec-2-enoyl-CoA. Reaction R03990. No gene is listed for this step.
Step 6: trans-Tetradec-2-enoyl-CoA <=> (S)-3-Hydroxytetradecanoyl-CoA. (S)-3-Hydroxytetradecanoyl-CoA <=> trans-Tetradec-2-enoyl-CoA + H2O (R04740, EC 4.2.1.17). Catalysed by enoyl-CoA hydratase: COR50_11920.
Step 7: (S)-3-Hydroxytetradecanoyl-CoA <=> 3-Oxotetradecanoyl-CoA. (S)-3-Hydroxytetradecanoyl-CoA + NAD+ <=> 3-Oxotetradecanoyl-CoA + NADH (R04739, EC 1.1.1.35). Catalysed by 3-hydroxyacyl-CoA dehydrogenase: COR50_01450.
Step 8: 3-Oxotetradecanoyl-CoA <=> Lauroyl-CoA + Acetyl-CoA. Lauroyl-CoA + Acetyl-CoA <=> CoA + 3-Oxotetradecanoyl-CoA (R03858, EC 2.3.1.16). Catalysed by acetyl-CoA acyltransferase: COR50_01650.
Step 9: Lauroyl-CoA => 2-trans-Dodecenoyl-CoA. Reaction R03857. No gene is listed for this step.
Step 10: 2-trans-Dodecenoyl-CoA <=> (S)-3-Hydroxydodecanoyl-CoA. (S)-3-Hydroxydodecanoyl-CoA <=> 2-trans-Dodecenoyl-CoA + H2O (R04170, EC 4.2.1.17). Catalysed by enoyl-CoA hydratase: COR50_11920.
Step 11: (S)-3-Hydroxydodecanoyl-CoA <=> 3-Oxododecanoyl-CoA. (S)-3-Hydroxydodecanoyl-CoA + NAD+ <=> 3-Oxododecanoyl-CoA + NADH + H+ (R04741, EC 1.1.1.35). Catalysed by 3-hydroxyacyl-CoA dehydrogenase: COR50_01450.
Step 12: 3-Oxododecanoyl-CoA <=> Decanoyl-CoA + Acetyl-CoA. Decanoyl-CoA + Acetyl-CoA <=> CoA + 3-Oxododecanoyl-CoA (R04742, EC 2.3.1.16). Catalysed by acetyl-CoA acyltransferase: COR50_01650.
Step 13: Decanoyl-CoA => trans-Dec-2-enoyl-CoA. Reaction R04754. No gene is listed for this step.
Step 14: trans-Dec-2-enoyl-CoA <=> (S)-Hydroxydecanoyl-CoA. (S)-Hydroxydecanoyl-CoA <=> trans-Dec-2-enoyl-CoA + H2O (R04744, EC 4.2.1.17). Catalysed by enoyl-CoA hydratase: COR50_11920.
Step 15: (S)-Hydroxydecanoyl-CoA <=> 3-Oxodecanoyl-CoA. (S)-Hydroxydecanoyl-CoA + NAD+ <=> 3-Oxodecanoyl-CoA + NADH + H+ (R04743, EC 1.1.1.35). Catalysed by 3-hydroxyacyl-CoA dehydrogenase: COR50_01450.
Step 16: 3-Oxodecanoyl-CoA <=> Octanoyl-CoA + Acetyl-CoA. Octanoyl-CoA + Acetyl-CoA <=> CoA + 3-Oxodecanoyl-CoA (R03778, EC 2.3.1.16). Catalysed by acetyl-CoA acyltransferase: COR50_01650.
Step 17: Octanoyl-CoA => trans-Oct-2-enoyl-CoA. Reaction R03777. No gene is listed for this step.
Step 18: trans-Oct-2-enoyl-CoA <=> (S)-3-Hydroxyoctanoyl-CoA. (S)-3-Hydroxyoctanoyl-CoA <=> trans-Oct-2-enoyl-CoA + H2O (R04746, EC 4.2.1.17). Catalysed by enoyl-CoA hydratase: COR50_11920.
Step 19: (S)-3-Hydroxyoctanoyl-CoA <=> 3-Oxooctanoyl-CoA. (S)-3-Hydroxyoctanoyl-CoA + NAD+ <=> 3-Oxooctanoyl-CoA + NADH + H+ (R04745, EC 1.1.1.35). Catalysed by 3-hydroxyacyl-CoA dehydrogenase: COR50_01450.
Step 20: 3-Oxooctanoyl-CoA <=> Hexanoyl-CoA + Acetyl-CoA. Hexanoyl-CoA + Acetyl-CoA <=> CoA + 3-Oxooctanoyl-CoA (R04747, EC 2.3.1.16). Catalysed by acetyl-CoA acyltransferase: COR50_01650.
Step 21: Hexanoyl-CoA => trans-Hex-2-enoyl-CoA. Reaction R04751. No gene is listed for this step.
Step 22: trans-Hex-2-enoyl-CoA <=> (S)-Hydroxyhexanoyl-CoA. (S)-Hydroxyhexanoyl-CoA <=> trans-Hex-2-enoyl-CoA + H2O (R04749, EC 4.2.1.17). Catalysed by enoyl-CoA hydratase: COR50_11920.
Step 23: (S)-Hydroxyhexanoyl-CoA <=> 3-Oxohexanoyl-CoA. (S)-Hydroxyhexanoyl-CoA + NAD+ <=> 3-Oxohexanoyl-CoA + NADH + H+ (R04748, EC 1.1.1.35). Catalysed by 3-hydroxyacyl-CoA dehydrogenase: COR50_01450.
Step 24: 3-Oxohexanoyl-CoA <=> Butanoyl-CoA + Acetyl-CoA. Acetyl-CoA + Butanoyl-CoA <=> CoA + 3-Oxohexanoyl-CoA (R01177, EC 2.3.1.16, 2.3.1.9). Catalysed by acetyl-CoA C-acetyltransferase: COR50_12675, COR50_19490; acetyl-CoA acyltransferase: COR50_01650.
Step 25: Butanoyl-CoA <=> Crotonoyl-CoA. Reaction R01175. No gene is listed for this step.
Step 26: Crotonoyl-CoA <=> (S)-3-Hydroxybutanoyl-CoA. (S)-3-Hydroxybutanoyl-CoA <=> Crotonoyl-CoA + H2O (R03026, EC 4.2.1.17). Catalysed by enoyl-CoA hydratase: COR50_11920.
Step 27: (S)-3-Hydroxybutanoyl-CoA <=> Acetoacetyl-CoA. (S)-3-Hydroxybutanoyl-CoA + NAD+ <=> Acetoacetyl-CoA + NADH + H+ (R01975, EC 1.1.1.35). Catalysed by 3-hydroxyacyl-CoA dehydrogenase: COR50_01450.
Step 28: Acetoacetyl-CoA <=> Acetyl-CoA. 2 Acetyl-CoA <=> CoA + Acetoacetyl-CoA (R00238, EC 2.3.1.16, 2.3.1.9). Catalysed by acetyl-CoA C-acetyltransferase: COR50_12675, COR50_19490; acetyl-CoA acyltransferase: COR50_01650.

Further reactions
  Hexadecanoic acid => Palmitoyl-CoA. ATP + Hexadecanoic acid + CoA <=> AMP + Palmitoyl-CoA + Diphosphate (R01280, EC 6.2.1.3). Catalysed by long-chain-fatty-acid---CoA ligase: COR50_02710.
  Hexadecanoyl-[acp] => 3-Oxostearoyl-[acp]. Hexadecanoyl-[acp] + Malonyl-[acyl-carrier protein] <=> 3-Oxostearoyl-[acp] + Acyl-carrier protein + CO2 (R07762, EC 2.3.1.179, 2.3.1.41). Catalysed by 3-oxoacyl-[acyl-carrier-protein] synthase I: COR50_10645, COR50_10675, COR50_10700; 3-oxoacyl-[acyl-carrier-protein] synthase II: fabF, COR50_10705.
  3-Oxostearoyl-[acp] => (3R)-3-Hydroxyoctadecanoyl-[acyl-carrier protein]. 3-Oxostearoyl-[acp] + NADPH + H+ <=> (3R)-3-Hydroxyoctadecanoyl-[acyl-carrier protein] + NADP+ (R07763, EC 1.1.1.100). Catalysed by 3-oxoacyl-[acyl-carrier protein] reductase: COR50_03555, fabG, COR50_10640.
  (3R)-3-Hydroxyoctadecanoyl-[acyl-carrier protein] => (2E)-Octadecenoyl-[acp]. (3R)-3-Hydroxyoctadecanoyl-[acyl-carrier protein] <=> (2E)-Octadecenoyl-[acp] + H2O (R07764, EC 2.3.1.-, 4.2.1.-). Catalysed by 3-hydroxyacyl-[acyl-carrier-protein] dehydratase: COR50_10725.
  (2E)-Octadecenoyl-[acp] => Octadecanoyl-[acyl-carrier protein]. (2E)-Octadecenoyl-[acp] + NADH + H+ <=> Octadecanoyl-[acyl-carrier protein] + NAD+ (R07765, EC 1.3.1.9). Catalysed by enoyl-[acyl-carrier protein] reductase I: COR50_09345; enoyl-[acyl-carrier protein] reductase II: COR50_01760.
  Links Stearoyl-CoA and Oleoyl-CoA. Stearoyl-CoA + 2 Ferrocytochrome b5 + Oxygen + 2 H+ <=> Oleoyl-CoA + 2 Ferricytochrome b5 + 2 H2O (R02222, EC 1.14.19.1). Catalysed by stearoyl-CoA desaturase (Delta-9 desaturase): COR50_15995, COR50_16675.

Modules complete in this genome
  beta-Oxidation, acyl-CoA synthesis (M00086)
  Fatty acid biosynthesis, initiation (M00082)
  Fatty acid biosynthesis, elongation (M00083)
